One subsystem of Path2Models BMID000000142206, a genome-scale metabolic model of Bacillus thuringiensis HD-789: 13 reactions and 9 genes.
The model assigns no subsystems; reactions are grouped by the KEGG pathway of their KEGG reaction, so a group may be only a fragment of its pathway. Arrows are two-way because the pipeline did not curate directions.

1. D-fructose-1,6-bisphosphate D-glyceraldehyde-3-phosphate-lyase (glycerone-phosphate-forming), EC 4.1.2.13
   D-fructofuranose 1,6-bisphosphate(4-) ⇌ D-glyceraldehyde 3-phosphate + glycerone phosphate  (intracellular)
   Genes: BTF1_25080

2. D-glyceraldehyde-3-phosphate aldose-ketose-isomerase, EC 5.3.1.1
   glycerone phosphate ⇌ D-glyceraldehyde 3-phosphate  (intracellular)
   Genes: BTF1_24070

3. D-Fructose 1-phosphate D-glyceraldehyde-3-phosphate-lyase, EC 4.1.2.13
   D-glyceraldehyde + glycerone phosphate ⇌ D-fructofuranose 1-phosphate(2-)  (intracellular)
   Genes: BTF1_25080

4. Protein-N(pai)-phosphohistidine:sugar N(pai)-phosphotransferase, EC 2.7.1.69
   2 H(+) + Protein histidine + D-fructofuranose 1-phosphate(2-) ⇌ beta-D-fructofuranose + Protein N(pi)-phospho-L-histidine  (intracellular)
   Genes: BTF1_16625

5. ATP:D-fructose 1-phosphotransferase, EC 2.7.1.3
   H(+) + ADP + D-fructofuranose 1-phosphate(2-) ⇌ beta-D-fructofuranose + ATP  (intracellular)
   Genes: BTF1_16625

6. ATP:D-fructose-1-phosphate 6-phosphotransferase, EC 2.7.1.56
   H(+) + D-fructofuranose 1,6-bisphosphate(4-) + ADP ⇌ ATP + D-fructofuranose 1-phosphate(2-)  (intracellular)
   Genes: BTF1_16630

7. L-Fuculose-1-phosphate lactaldehyde-lyase, EC 4.1.2.17
   (S)-lactaldehyde + glycerone phosphate ⇌ L-fuculose 1-phosphate(2-)  (intracellular)
   Genes: BTF1_27800

8. ATP:D-fructose-6-phosphate 1-phosphotransferase, EC 2.7.1.11
   H(+) + D-fructofuranose 1,6-bisphosphate(4-) + ADP ⇌ ATP + beta-D-fructofuranose 6-phosphate(2-)  (intracellular)
   Genes: BTF1_21540 or BTF1_23365 or BTF1_25065

9. D-Fructose-1,6-bisphosphate 1-phosphohydrolase, EC 3.1.3.11
   H2O + D-fructofuranose 1,6-bisphosphate(4-) ⇌ beta-D-fructofuranose 6-phosphate(2-) + phosphate  (intracellular)
   Genes: BTF1_23365 or BTF1_25065 or BTF1_21540

10. diphosphate:D-fructose-6-phosphate 1-phosphotransferase, EC 2.7.1.90
   H(+) + D-fructofuranose 1,6-bisphosphate(4-) + phosphate ⇌ diphosphate(3-) + beta-D-fructofuranose 6-phosphate(2-)  (intracellular)
   Genes: BTF1_21540 or BTF1_23365 or BTF1_25065

11. GTP:alpha-D-mannose-1-phosphate guanylyltransferase, EC 2.7.7.13
   H(+) + GTP + alpha-D-mannose 1-phosphate(2-) ⇌ diphosphate(3-) + GDP-alpha-D-mannose  (intracellular)
   Genes: BTF1_19710

12. GDP:D-mannose-1-phosphate guanylyltransferase, EC 2.7.7.22
   H(+) + GDP-alpha-D-mannose + phosphate ⇌ H(+) + GDP(2-) + alpha-D-mannose 1-phosphate(2-)  (intracellular)
   Genes: BTF1_19710

13. D-mannose 6-phosphate 1,6-phosphomutase, EC 5.4.2.8
   alpha-D-mannose 1-phosphate(2-) ⇌ D-mannopyranose 6-phosphate(2-)  (intracellular)
   Genes: BTF1_19710

Genes: BTF1_25080, BTF1_24070, BTF1_21540, BTF1_23365, BTF1_25065, BTF1_16625, BTF1_19710, BTF1_16630, BTF1_27800

Subsystem: Fructose and mannose metabolism